blankName (saracardoso/Metabolic_Models): CoA synthesis
Organism: Homo sapiens
3 reactions and 1 gene.

1. Pyrophasphatase (Dephospho Coenzyme A, Extracellular)
   H2O + dephospho-CoA -> AMP + 2 H+ + phosphopantetheine  (extracellular) Closed in the default model.

2. Phosphatase, Extracellular
   H2O + phosphopantetheine -> Pi + pantetheine  (extracellular) Closed in the default model.

3. Phosphopantothenate-Cysteine Ligase, EC 3.1.3.4
   ATP + cysteine + D-4-phosphopantothenate -> (R)-4-phosphopantothenoyl-cysteine + AMP + H+ + PPi  (cytosol)
   Genes: PPCS